# Vancomycin resistance - Escherichia coli O7:K1 CE10
KEGG pathway eoc01502
Organism: Escherichia coli O7:K1 CE10 (Prokaryotes > Bacteria > Enterobacteria > Escherichia)
The steps and any description are KEGG's general ones. This genome's genes are matched to them by orthology.
Class: Human Diseases > Drug resistance: antimicrobial

Vancomycin (VCM) is a glycopeptide antibiotic agent that inhibits the synthesis of peptidolgycan in the production of bacterial cell walls. It is active in most Gram-positive bacteria and acts by binding to the D-Ala-D-Ala C-terminus of pentapeptide, thus blocking the addition of subunits to the peptidoglycan backbone. The resistance to VCM was first described among enterococci in the late 1980s in Europe. Subsequently, vancomycin-resistant enteococci (VRE) have been observed in many countries. The genes encoding resistance are carried on plasmids that can tranfer themselves from cell to cell and on tranponsons that can jump from plamids to the chromosome. Up to now, at least six resistance operon types are characterized, namely VanA, VanB, VanC, VanD, VanE and VanG. The VanA and VanB operons are detected on plasmids or in the chromosome, whereas the rest are found in the chromosome. In addition, Streptomyces, which is non-pathogenic, non-glycopeptide-producing actinomycete, also shows high-level resistance to VCM. In Streptomyces, novel genes (vanK and vanJ) are characterized with no counterparts found in the resistance clusters of pathogenic bacteria. The expression of vancomycin resistance pathway is induced by the VanS-VanR two component system, and D-Ala-D-Lac or D-Ala-D-Ser dipsipeptides are formed in place of D-Ala-D-Ala dipeptide. Thus, VCM cannot bind to pentadepsipeptide[D-Lac] or pentadepsipeptide[D-Ser]. The D-Ala-D-Lac variation shows high levels of resistance to VCM, especially in VanA type, wheras the D-Ala-D-Ser variation shows low levels of resistance. The modified pepidoglycan can interact with cross-linking enzymes (PBPs), thus cell wall is successfully formed.

[Genes]
* ddpX (CE10_1678): D-ala-D-ala dipeptidase, Zn-dependent [K08641; EC 3.4.13.22]
* ddlB (CE10_0094): D-alanine:D-alanine ligase [K01921; EC 6.3.2.4]
* ddlA (CE10_0343): D-alanine-D-alanine ligase [K01921; EC 6.3.2.4]
* dadX (CE10_1358): alanine racemase 2, PLP-binding protein [K01775; EC 5.1.1.1]
* alr (CE10_4766): alanine racemase 1, PLP-binding, biosynthetic [K01775; EC 5.1.1.1]
* murF (CE10_0088): UDP-N-acetylmuramoyl-tripeptide:D-alanyl-D-alanine ligase [K01929; EC 6.3.2.10]
* mraY (CE10_0089): phospho-N-acetylmuramoyl-pentapeptide transferase [K01000; EC 2.7.8.13]
* murG (CE10_0092): N-acetylglucosaminyl transferase [K02563; EC 2.4.1.227]
